filtered-Reactions.tbl (DriesClose/Validation-PaRMMoSaHN): NAD biosynthesis from 2-amino-3-carboxymuconate semialdehyde
Organism: an organism or community that the file does not name
3 reactions and 3 genes.

1. deamido-NAD+:ammonia ligase (AMP-forming) (rxn00138_c0), EC 6.3.5.1
   NH3 + ATP + Deamido-NAD -> PPi + 2 H+ + NAD + AMP  (cytosol)
   Genes: EGBHEG_18740
   KEGG R00189; MetaNetX MNXR101897

2. Deamido-NAD+:L-glutamine amido-ligase (AMP-forming) (rxn00190_c0), EC 6.3.5.1
   H2O + ATP + L-Glutamine + Deamido-NAD -> PPi + 2 H+ + NAD + L-Glutamate + AMP  (cytosol)
   Genes: EGBHEG_18740
   KEGG R00257; MetaNetX MNXR97678

3. Nicotinate-nucleotide:pyrophosphate phosphoribosyltransferase (carboxylating) (rxn02402_c0), EC 2.4.2.19
   H+ + PRPP + Quinolinate -> PPi + CO2 + Nicotinate ribonucleotide  (cytosol)
   Genes: EGBHEG_17090 or EGBHEG_17095
   KEGG R03348; MetaNetX MNXR101980